One subsystem of MYb176 (Mvgnu/glyclact), a genome-scale metabolic model of an organism or community that the file does not name: 5 reactions and 9 genes.
The model file names no subsystems; reactions are grouped by the subsystem or pathway that their identifiers have in BiGG, VMH, KEGG or MetaCyc, so a group may be only a fragment of its pathway.

1. Glutamine synthetase, EC 6.3.1.2
   ATP + L-Glutamate + Ammonium -> ADP + L-Glutamine + H+ + Phosphate  (cytosol)
   Genes: GAPJFNCP_00633 or GAPJFNCP_04081

2. Glutaminase, EC 1.4.1.13, 1.4.7.1, 3.5.1.2, 3.5.1.38, 4.3.3.6, 6.3.4.2, 6.3.5.2, 6.3.5.4, 6.3.5.5
   L-Glutamine + H2O -> L-Glutamate + Ammonium  (cytosol)
   Genes: GAPJFNCP_00033 or GAPJFNCP_00442

3. Glutamate dehydrogenase  NAD, EC 1.4.1.2, 1.4.1.3, 1.4.1.4
   L-Glutamate + H2O + NAD+ <-> 2-Oxoglutarate + H+ + NADH + Ammonium  (cytosol)
   Genes: GAPJFNCP_00022 or GAPJFNCP_01434

4. Glutamate dehydrogenase (NADP), EC 1.4.1.13, 1.4.1.3, 1.4.1.4
   L-Glutamate + H2O + NADP+ <-> 2-Oxoglutarate + H+ + NADPH + Ammonium  (cytosol)
   Genes: GAPJFNCP_00022 or GAPJFNCP_01434 or (GAPJFNCP_02691 and GAPJFNCP_02692)

5. Glutamate synthase (NADPH), EC 1.4.1.13
   2-Oxoglutarate + L-Glutamine + H+ + NADPH -> 2 L-Glutamate + NADP+  (cytosol)
   Genes: GAPJFNCP_01254 or (GAPJFNCP_02691 and GAPJFNCP_02692)

Subsystem: Glutamate metabolism